Generic genome-scale metabolic model of Homo sapiens (QuantitativeBiology/ai-hackathon-humangem): Vitamin B12 metabolism
Organism: Homo sapiens
3 reactions and 2 genes.

1. aquacob(III)alamin reduction
   2 aquacob(III)alamin + NADH => 2 cob(II)alamin + H+ + 2 H2O + NAD+  (cytosol)
   Rhea 24474, 24472; KEGG R00097; MetaNetX MNXR204385

2. ATP:cob(I)alamin Co-beta-adenosyltransferase, EC 2.5.1.17
   cob(II)alamin + NADH <=> cob(I)alamin + H+ + NAD+  (mitochondria)
   Genes: MMAB or MMAA
   Rhea 28671

3. ATP:cob(I)alamin Co-beta-adenosyltransferase, EC 2.5.1.17
   ATP + cob(I)alamin + H+ <=> cobamide-coenzyme + triphosphate  (mitochondria)
   Genes: MMAB or MMAA
   KEGG R01492; MetaNetX MNXR126347

Genes: MMAB, MMAA